m9-EX_glc_e:7.44Context_Model (extrevaro/e-merlin): Alternate Carbon and Nitrogen source, Amines and Polyamines Metabolism
Organism: Pseudomonas putida KT2440
23 reactions and 35 genes.
The model file names no subsystems; reactions are grouped by the subsystem or pathway that their identifiers have in BiGG, VMH, KEGG or MetaCyc, so a group may be only a fragment of its pathway.

- Choline sulfate + H2O => Choline C5H14NO + H+ + Sulfate in the cytosol. CHOLINE-SULFATASE-RXN (EC 3.1.6.6), encoded by PP_0077.
- Creatine cytosol + H2O => Sarcosine C3H7NO2 + Urea CH4N2O in the cytosol. Creatinase, encoded by PP_3667.
- N,N-Dimethylglycine + H2O + NAD+ <=> Formaldehyde + H+ + NADH + Sarcosine C3H7NO2 in the cytosol. Dimethylglycine dehydrogenase, encoded by PP_0315 and PP_0316.
- L-Carnitine + NAD+ => 3 dehydrocarnitine + H+ + NADH in the cytosol. Carnitine 3 dehydrogenase, encoded by PP_0302.
- 3 dehydrocarnitine + Succinyl-CoA => 3 dehydrocarnitine coenzyme A + Succinate in the cytosol. 3 oxoacid CoA transferase  Succinyl CoA dehydrocarnitine, encoded by PP_3122 and PP_3123.
- CoA + 3 dehydrocarnitine coenzyme A <=> Acetyl-CoA + Glycine betaine coenzyme A in the cytosol. Glycine betaine CoA C acetyltransferase, encoded by PP_0303 or PP_2051 or PP_4636.
- Glycine betaine coenzyme A + H2O => CoA + Glycine betaine + H+ in the cytosol. Glycine betaine CoA thioesterase, encoded by PP_0301.
- Creatinine + H2O + H+ => N Methylhydantoin + Ammonium in the cytosol. Creatinine iminohydrolase, encoded by PP_3189.
- ATP C10H12N5O13P3 + 2 H2O + N Methylhydantoin => N Carbamoylsarcosine + ADP C10H12N5O10P2 + 2 H+ + Phosphate in the cytosol. N methylhydantoinase  ATP hydrolysing, encoded by PP_3514 and PP_3515.
- N Carbamoylsarcosine + H2O + 2 H+ => CO2 + Ammonium + Sarcosine C3H7NO2 in the cytosol. N carbamoylsarcosine amidohydrolase, encoded by PP_3941.
- Putrescine + Pyruvate => 4-Aminobutanal + L-Alanine in the cytosol. Putrescine Transaminase  pyruvate, encoded by PP_2180 or PP_5182.
- Betaine aldehyde + H2O + NADP+ => Glycine betaine + 2 H+ + NADPH in the cytosol. Betaine-aldehyde dehydrogenase (EC 1.2.1.8), encoded by PP_5063.
- Gamma glutamyl gamma delta Aminovalerate acid + H2O => 5-Aminopentanoate + L-Glutamate in the cytosol. Gamma glutamyl delta amino valeric acid hydrolase, encoded by PP_1842 or PP_2179 or PP_3598 or PP_5298.
- 1,5-Diaminopentane + ATP C10H12N5O13P3 + L-Glutamate => ADP C10H12N5O10P2 + Gamma glutamyl cadaverine synthase + H+ + Phosphate in the cytosol. Gamma glutamyl cadaverine synthase, encoded by PP_2178 or PP_3148 or PP_4399 or PP_4547 or PP_5183 or PP_5184 or PP_5299.
- Gamma glutamyl cadaverine synthase + H2O + O2 => Gamma glutamyl delta Aminopentanal + Hydrogen peroxide + Ammonium in the cytosol. Gamma glutamyl cadaverine oxidase, encoded by PP_2448 or PP_3146 or PP_4020 or PP_4548 or PP_5273.
- Gamma glutamyl delta Aminopentanal + H2O + NAD+ <=> Gamma glutamyl gamma delta Aminovalerate acid + 2 H+ + NADH in the cytosol. Gamma glutamyl delta aminovalerate dehydrogenase, encoded by PP_5278.
- 1 3 Diaminopropane C3H12N2 + ATP C10H12N5O13P3 + L-Glutamate => ADP C10H12N5O10P2 + Gamma glutamyl diaminopropane + H+ + Phosphate in the cytosol. Gamma glutamyl diaminopropane synthase, encoded by PP_2178 or PP_3148 or PP_4399 or PP_4547 or PP_5183 or PP_5184 or PP_5299.
- Gamma glutamyl diaminopropane + H2O + O2 => Gamma glutamyl beta Aminopropion aldehyde + Hydrogen peroxide + Ammonium in the cytosol. Gamma glutamyl diaminopropane oxidase, encoded by PP_4548.
- Gamma glutamyl beta Aminopropion aldehyde + H2O + NAD+ <=> Gamma glutamyl gamma beta Aminopropionate + 2 H+ + NADH in the cytosol. Gamma glutamyl beta aminopropionate dehydrogenase, encoded by PP_5278.
- Gamma glutamyl gamma beta Aminopropionate + H2O => Beta-Alanine + L-Glutamate in the cytosol. Gamma glutamyl beta aminopropionic acid hydrolase, encoded by PP_1842 or PP_2179 or PP_3598 or PP_5298.
- ATP C10H12N5O13P3 + L-Glutamate + Spermidine => ADP C10H12N5O10P2 + Gamma glutamyl spermidine + H+ + Phosphate in the cytosol. Gamma glutamyl spermidine synthase, encoded by PP_3148.
- Gamma glutamyl spermidine + H2O + O2 => 1 3 Diaminopropane C3H12N2 + Gamma-glutamyl-gamma-butyraldehyde + Hydrogen peroxide in the cytosol. Gamma glutamyl spermidine oxidase, encoded by PP_2448 or PP_3146 or PP_4020 or PP_4548 or PP_5273.
- Gamma-glutamyl-gamma-butyraldehyde + H2O + NAD+ <=> Gamma-glutamyl-gamma aminobutyric acid + 2 H+ + NADH in the cytosol. Gamma glutamyl gamma aminobutyric acid dehydrogenase, encoded by PP_5278.

Genes: PP_3941, PP_0077, PP_3667, PP_0302, PP_3189, PP_0315, PP_0316, PP_1842, PP_2179, PP_3598, PP_5298, PP_5278, PP_2448, PP_3146, PP_4020, PP_4548, PP_5273, PP_2178, PP_3148, PP_4399, PP_4547, PP_5183, PP_5184, PP_5299, PP_0303, PP_2051, PP_4636, PP_0301, PP_3514, PP_3515, PP_3122, PP_3123, PP_2180, PP_5182, PP_5063